One subsystem of Path2Models BMID000000142079, a genome-scale metabolic model of Alistipes shahii WAL 8301: 10 reactions and 11 genes.
The model assigns no subsystems; reactions are grouped by the KEGG pathway of their KEGG reaction, so a group may be only a fragment of its pathway. Arrows are two-way because the pipeline did not curate directions.

- H(+) + CMP + 3-sn-phosphatidyl-L-serine <-> a CDP-diacylglycerol + L-serine in the intracellular. CDP-diacylglycerol:L-serine 3-phosphatidyltransferase (EC 2.7.8.8), encoded by AL1_30400.
- H(+) + diphosphate(3-) + a CDP-diacylglycerol <-> H(+) + a 1,2-diacylglycerol-3-phosphate + CTP(3-) in the intracellular. CTP:phosphatidate cytidyltransferase (EC 2.7.7.41), encoded by AL1_29630.
- H(+) + CMP + a cardiolipin <-> a CDP-diacylglycerol + sn-glycerol 3-phosphate(2-) in the intracellular. CDP-diacylglycerol:phosphatidylglycerol 3-phosphatidyltransferase (EC 2.7.8.-, 2.7.8.5), encoded by AL1_17480.
- CoA + 1-acyl-sn-glycerol 3-phosphate <-> acyl-CoA + sn-glycerol 3-phosphate(2-) in the intracellular. acyl-CoA:sn-glycerol-3-phosphate 1-O-acyltransferase (EC 2.3.1.15), encoded by AL1_12400 or AL1_24210.
- H2O + sn-glycero-3-phosphoethanolamine zwitterion <-> H(+) + ethanolamine + sn-glycerol 3-phosphate(2-) in the intracellular. sn-Glycero-3-phosphoethanolamine glycerophosphohydrolase (EC 3.1.4.2, 3.1.4.46), encoded by AL1_07770 or AL1_08020 or AL1_15720 or AL1_19860.
- ethanolamine + 3-sn-phosphatidyl-L-serine <-> sn-glycero-3-phosphoethanolamine zwitterion + L-serine in the intracellular. L-1-phosphatidylethanolamine:L-serine phosphatidyltransferase (EC 2.7.8.29), encoded by AL1_29620.
- H(+) + 3-sn-phosphatidyl-L-serine <-> CO(2) + sn-glycero-3-phosphoethanolamine zwitterion in the intracellular. Phsophatidyl-L-serine carboxy-lyase (EC 4.1.1.65), encoded by AL1_29620.
- H(+) + sn-glycerol 3-phosphate(2-) + FAD <-> H(+) + FADH2 + glycerone phosphate in the intracellular. sn-Glycerol-3-phosphate:(acceptor) 2-oxidoreductase (EC 1.1.5.3, 1.1.99.5), encoded by AL1_19890.
- H2O + L-alpha-glycerophosphocholine <-> H(+) + sn-glycerol 3-phosphate(2-) + choline in the intracellular. sn-Glycero-3-phosphocholine glycerophosphohydrolase (EC 3.1.4.2, 3.1.4.46), encoded by AL1_07770 or AL1_08020 or AL1_15720 or AL1_19860.
- alditol + a cardiolipin <-> 2 sn-glycerol 3-phosphate(2-) in the intracellular. R07390 (EC 2.7.8.-), encoded by AL1_17480.

Genes: AL1_30400, AL1_12400, AL1_24210, AL1_07770, AL1_08020, AL1_15720, AL1_19860, AL1_19890, AL1_29630, AL1_29620, AL1_17480

Subsystem: Glycerophospholipid metabolism